Organism: Homo sapiens
Category: Metabolite Pathway / Metabolic

Steps
1. NADH + Dihydroxyacetone phosphate + Hydrogen Ion => NAD + Glycerol 3-phosphate; catalysed by Glycerol-3-phosphate dehydrogenase [NAD(+)], cytoplasmic (GPD1)
2. Octanoyl-CoA + Glycerol 3-phosphate => Coenzyme A + LPA(8:0/0:0); catalysed by Glycerol-3-phosphate acyltransferase 1, mitochondrial (GPAM)
3. LPA(8:0/0:0) + Anteisopentacosanoyl-CoA => Coenzyme A + PA(8:0/a-25:0); catalysed by 1-acyl-sn-glycerol-3-phosphate acyltransferase alpha (AGPAT1)
4. PA(8:0/a-25:0) + Water => DG(8:0/a-25:0/0:0) + Phosphate; catalysed by Phosphatidate phosphatase LPIN1 (LPIN1)
5. Anteisopentadecanoyl-CoA + DG(8:0/a-25:0/0:0) => TG(8:0/a-25:0/a-15:0) + Coenzyme A; catalysed by Diacylglycerol O-acyltransferase 1 (DGAT1)

Linked pathways
Glycolysis via Dihydroxyacetone phosphate

Proteins
Glycerol-3-phosphate acyltransferase 1, mitochondrial (GPAM, Q9HCL2); Glycerol-3-phosphate dehydrogenase [NAD(+)], cytoplasmic (GPD1, P21695); 1-acyl-sn-glycerol-3-phosphate acyltransferase alpha (AGPAT1, Q99943); Diacylglycerol O-acyltransferase 1 (DGAT1, O75907); Phosphatidate phosphatase LPIN1 (LPIN1, Q14693)

Metabolites
Anteisopentacosanoyl-CoA; Anteisopentadecanoyl-CoA; Coenzyme A; DG(8:0/a-25:0/0:0); Dihydroxyacetone phosphate; Glycerol 3-phosphate; Hydrogen Ion; LPA(8:0/0:0); NAD; NADH; Octanoyl-CoA; PA(8:0/a-25:0); Phosphate; TG(8:0/a-25:0/a-15:0); Water

Description
A triglyceride (TG, triacylglycerol, TAG, or triacylglyceride) is an ester derived from glycerol and three fatty acids. Triglycerides are the main constituents of body fat in humans and other animals, as well as vegetable fat. They are also present in the blood to enable the bidirectional transference of adipose fat and blood glucose from the liver, and are a major component of human skin oils. (Wikipedia) De novo biosynthesis of triglycerides is also known as the phosphatidic acid pathway, and it is mainly associated with the liver and adipose tissue. All membrane-localized enzymes are coloured dark green in the image. First, dihydroxyacetone phosphate (or glycerone phosphate) from glycolysis is used by the cytosolic enzyme glycerol-3-phosphate dehydrogenase [NAD(+)] to synthesize sn-glycerol 3-phosphate. Second, the mitochondrial outer membrane enzyme glycerol-3-phosphate acyltransferase esterifies an acyl-group to the sn-1 position of sn-glycerol 3-phosphate to form 1-acyl-sn-glycerol 3-phosphate (lysophosphatidic acid or LPA). The next three steps are localized to the endoplasmic reticulum membrane. The enzyme 1-acyl-sn-glycerol-3-phosphate acyltransferase converts LPA into phosphatidic acid (1,2-diacyl-sn-glycerol 3-phosphate) by esterifying an acyl-group to the sn-2 position of the glycerol backbone. Next, magnesium-dependent phosphatidate phosphatase catalyzes the conversion of phosphatidic acid into diacylglycerol. Last, the enzyme diacylglycerol O-acyltransferase synthesizes triacylglycerol from diacylglycerol and a fatty acyl-CoA.

References
PMID 18238778, PMID 21873652, PMID 16214399, PMID 8944226, PMID 24549054, PMID 7772607, PMID 14702039, PMID 17974005

Pathway: De Novo Triacylglycerol Biosynthesis TG(8:0/a-25:0/a-15:0) (SMP0037501, PW038404)